# Metabolic pathways - Mycolicibacterium tokaiense (part 8 of 9)
KEGG pathway mty01100
Organism: Mycolicibacterium tokaiense (Prokaryotes > Bacteria > Actinomycetota > Mycolicibacterium)
Projected from a reference pathway through KEGG orthologs, so not all of it need apply to this organism.

Further reactions
Phenylacetyl-CoA <=> Phenylacetic acid. Phenylacetyl-CoA + H2O <=> Phenylacetic acid + CoA (R09840, EC 3.1.2.-). Catalysed by acyl-CoA thioesterase: MTOK_09560.
3-Hydroxyanthranilate <=> Cinnavalininate. 2 3-Hydroxyanthranilate + 4 Oxygen <=> Cinnavalininate + 2 Superoxide + 2 Hydrogen peroxide + 2 H+ (R02670, EC 1.11.1.21, 1.11.1.6). Catalysed by catalase: katA (MTOK_19780); catalase-peroxidase: katG2.
Nicotinate D-ribonucleotide <=> Nicotinate. Nicotinate D-ribonucleotide + Diphosphate + ADP + Orthophosphate <=> Nicotinate + 5-Phospho-alpha-D-ribose 1-diphosphate + ATP + H2O + H+ (R01724, EC 6.3.4.21). Catalysed by nicotinate phosphoribosyltransferase: pncB (MTOK_01010).
Nicotinate <=> Nicotinamide. Nicotinamide + H2O <=> Nicotinate + Ammonia (R01268, EC 3.5.1.19). Catalysed by nicotinamidase/pyrazinamidase: MTOK_52970.
Nicotinate D-ribonucleotide <=> Deamino-NAD+. Deamino-NAD+ + H2O <=> AMP + Nicotinate D-ribonucleotide (R03004, EC 3.6.1.22, 3.6.1.9). Catalysed by NAD+ diphosphatase: nudC (MTOK_35980); nucleoside triphosphate diphosphatase: mazG.
Nicotinate D-ribonucleotide <=> Nicotinate D-ribonucleoside. Nicotinate D-ribonucleotide + H2O <=> Nicotinate D-ribonucleoside + Orthophosphate (R03346, EC 3.1.3.5). Catalysed by 5'-nucleotidase: MTOK_11250; 5'/3'-nucleotidase: surE.
Nicotinate D-ribonucleoside <=> Nicotinate. Nicotinate D-ribonucleoside + Orthophosphate <=> Nicotinate + alpha-D-Ribose 1-phosphate + H+ (R02295, EC 2.4.2.1). Catalysed by purine-nucleoside phosphorylase: punA.
NAD+ <=> NADP+. ATP + NAD+ <=> ADP + NADP+ (R00104, EC 2.7.1.23). Catalysed by NAD+ kinase: ppnK (MTOK_51020).
NAD+ <=> NADP+. NADPH + NAD+ <=> NADP+ + NADH (R00112, EC 1.6.1.1). Catalysed by NAD(P) transhydrogenase: sthA (MTOK_41820).
NAD+ <=> Nicotinamide. NAD+ + Histone N6-acetyl-L-lysine + H2O <=> Nicotinamide + Histone-L-lysine + O-Acetyl-ADP-ribose + H+ (R10633, EC 2.3.1.286). Catalysed by NAD-dependent protein deacetylase/lipoamidase: cobB_1 (MTOK_03880).
NAD+ <=> Nicotinamide. NAD+ + Protein N6-acetyl-L-lysine + H2O <=> Nicotinamide + Protein lysine + O-Acetyl-ADP-ribose + H+ (R10634, EC 2.3.1.286). Catalysed by NAD-dependent protein deacetylase/lipoamidase: cobB_1.
NAD+ <=> NADP+. NADPH + NAD+ + H+ <=> NADP+ + NADH + H+ (R13176, EC 7.1.1.1). Catalysed by proton-translocating NAD(P)+ transhydrogenase subunit alpha: pntA (MTOK_11340); proton-translocating NAD(P)+ transhydrogenase subunit beta: pntB (MTOK_11350).
dGDP <=> dGTP. dGTP + Pyruvate <=> dGDP + Phosphoenolpyruvate (R01858, EC 2.7.1.40). Catalysed by pyruvate kinase: pyk.
dGDP <=> dGMP. ATP + dGMP <=> ADP + dGDP (R02090, EC 2.7.4.8). Catalysed by guanylate kinase: gmk.
dCDP <=> dCMP. ATP + dCMP <=> ADP + dCDP (R01665, EC 2.7.4.25). Catalysed by CMP/dCMP kinase: cmk.
Links Enzyme N6-(lipoyl)lysine + 4-Methyl-2-oxopentanoate and [Dihydrolipoyllysine-residue (2-methylpropanoyl)transferase] S-(3-methylbutanoyl)dihydrolipoyllysine. 4-Methyl-2-oxopentanoate + Enzyme N6-(lipoyl)lysine <=> [Dihydrolipoyllysine-residue (2-methylpropanoyl)transferase] S-(3-methylbutanoyl)dihydrolipoyllysine + CO2 (R01702, EC 1.2.4.4). Catalysed by 2-oxoisovalerate dehydrogenase E1 component: MTOK_25430.
GDP-mannose <=> GDP-D-mannuronate. GDP-mannose + H2O + 2 NAD+ <=> GDP-D-mannuronate + 2 NADH + 2 H+ (R00880, EC 1.1.1.132). Catalysed by GDP-mannose 6-dehydrogenase: algD (MTOK_31270).
L-Alanine <=> Pyruvate. L-Alanine + NAD+ + H2O <=> Pyruvate + Ammonia + NADH + H+ (R00396, EC 1.4.1.1). Catalysed by alanine dehydrogenase: ald (MTOK_41210).
L-Alanine <=> D-Alanine (R00401, EC 5.1.1.1). Catalysed by alanine racemase: alr (MTOK_33300).
Formyl-CoA <=> Oxalyl-CoA. Oxalyl-CoA <=> Formyl-CoA + CO2 (R01908, EC 4.1.1.8). Catalysed by oxalyl-CoA decarboxylase: MTOK_13650.
Formate <=> Oxalate. Oxalate <=> Formate + CO2 (R00522, EC 4.1.1.2). Catalysed by oxalate decarboxylase: MTOK_45560.
L-Citrulline <=> L-Arginine. L-Arginine + H2O <=> L-Citrulline + Ammonia (R00552, EC 3.5.3.6). Catalysed by arginine deiminase: arcA_1 (MTOK_28400), arcA_2 (MTOK_50350).
4-Guanidinobutanamide <=> 4-Guanidinobutanoate. 4-Guanidinobutanamide + H2O <=> 4-Guanidinobutanoate + Ammonia (R03180, EC 3.5.1.4). Catalysed by amidase: amiB2, MTOK_13890, MTOK_37230, amiC, MTOK_47760.
Indole <=> L-Tryptophan. L-Serine + Indole <=> L-Tryptophan + H2O (R00674, EC 4.2.1.20). Catalysed by tryptophan synthase alpha chain: trpA; tryptophan synthase beta chain: trpB_1; tryptophan synthase beta chain: trpB_2.
Pyridoxal phosphate <=> Pyridoxamine phosphate. Pyridoxamine phosphate + H2O + Oxygen <=> Pyridoxal phosphate + Ammonia + Hydrogen peroxide (R00277, EC 1.4.3.5). Catalysed by pyridoxamine 5'-phosphate oxidase: pdxH_1, pdxH_2.
D-Gluconic acid <=> D-Glucono-1,5-lactone. D-Glucono-1,5-lactone + H2O <=> D-Gluconic acid (R01519, EC 3.1.1.17). Catalysed by gluconolactonase: MTOK_16260.
D-Gluconic acid <=> 6-Phospho-D-gluconate. ATP + D-Gluconic acid <=> ADP + 6-Phospho-D-gluconate (R01737, EC 2.7.1.12). Catalysed by gluconokinase: aroK (MTOK_32630).
Thiamine <=> 5-(2-Hydroxyethyl)-4-methylthiazole + 4-Amino-5-hydroxymethyl-2-methylpyrimidine. Thiamine + H2O <=> 4-Amino-5-hydroxymethyl-2-methylpyrimidine + 5-(2-Hydroxyethyl)-4-methylthiazole + H+ (R02133, EC 3.5.99.2). Catalysed by thiaminase (transcriptional activator TenA): MTOK_47530.
N-Formyl-4-amino-5-aminomethyl-2-methylpyrimidine <=> 4-Amino-5-aminomethyl-2-methylpyrimidine. N-Formyl-4-amino-5-aminomethyl-2-methylpyrimidine + H2O <=> 4-Amino-5-aminomethyl-2-methylpyrimidine + Formate (R11313, EC 3.5.1.-). Catalysed by formylaminopyrimidine deformylase: MTOK_06310.
4-Amino-5-aminomethyl-2-methylpyrimidine <=> 4-Amino-5-hydroxymethyl-2-methylpyrimidine. 4-Amino-5-aminomethyl-2-methylpyrimidine + H2O <=> 4-Amino-5-hydroxymethyl-2-methylpyrimidine + Ammonia (R09993, EC 3.5.99.2). Catalysed by thiaminase (transcriptional activator TenA): MTOK_47530.
Tryptamine <=> Indole-3-acetaldehyde. Tryptamine + H2O + Oxygen <=> Indole-3-acetaldehyde + Ammonia + Hydrogen peroxide (R02173, EC 1.4.3.4). Catalysed by monoamine oxidase: MTOK_19220, aofH_2, aofH_3.
Androstenedione <=> Androsta-1,4-diene-3,17-dione. Androstenedione + Acceptor <=> Androsta-1,4-diene-3,17-dione + Reduced acceptor (R09884, EC 1.3.99.4). Catalysed by 3-oxosteroid 1-dehydrogenase: ksdD (MTOK_22730), MTOK_23200.
Androsta-1,4-diene-3,17-dione <=> 9alpha-Hydroxyandrosta-1,4-diene-3,17-dione. Androsta-1,4-diene-3,17-dione + 2 Reduced ferredoxin + 2 H+ + Oxygen <=> 9alpha-Hydroxyandrosta-1,4-diene-3,17-dione + 2 Oxidized ferredoxin + H2O (R09860, EC 1.14.15.30). Catalysed by 3-ketosteroid 9alpha-monooxygenase subunit A: kshA (MTOK_23000), MTOK_23190; 3-ketosteroid 9alpha-monooxygenase subunit B: kshB (MTOK_21970).
3-Hydroxy-9,10-secoandrosta-1,3,5(10)-triene-9,17-dione <=> 3,4-Dihydroxy-9,10-secoandrosta-1,3,5(10)-triene-9,17-dione. 3-Hydroxy-9,10-secoandrosta-1,3,5(10)-triene-9,17-dione + Reduced FMN + Oxygen <=> 3,4-Dihydroxy-9,10-secoandrosta-1,3,5(10)-triene-9,17-dione + FMN + H2O (R09819, EC 1.14.14.12). Catalysed by 3-hydroxy-9,10-secoandrosta-1,3,5(10)-triene-9,17-dione monooxygenase: MTOK_21980; 3-hydroxy-9,10-secoandrosta-1,3,5(10)-triene-9,17-dione monooxygenase reductase component: MTOK_22010, mmyF (MTOK_30020).
3,4-Dihydroxy-9,10-secoandrosta-1,3,5(10)-triene-9,17-dione <=> 3-Hydroxy-5,9,17-trioxo-4,5:9,10-disecoandrosta-1(10),2-dien-4-oate. 3,4-Dihydroxy-9,10-secoandrosta-1,3,5(10)-triene-9,17-dione + Oxygen <=> 3-Hydroxy-5,9,17-trioxo-4,5:9,10-disecoandrosta-1(10),2-dien-4-oate (R04597, EC 1.13.11.25). Catalysed by 3,4-dihydroxy-9,10-secoandrosta-1,3,5(10)-triene-9,17-dione 4,5-dioxygenase: MTOK_22000.
3-Hydroxy-5,9,17-trioxo-4,5:9,10-disecoandrosta-1(10),2-dien-4-oate <=> 3-[(3aS,4S,7aS)-7a-Methyl-1,5-dioxo-octahydro-1H-inden-4-yl]propanoate. 3-Hydroxy-5,9,17-trioxo-4,5:9,10-disecoandrosta-1(10),2-dien-4-oate + H2O <=> 3-[(3aS,4S,7aS)-7a-Methyl-1,5-dioxo-octahydro-1H-inden-4-yl]propanoate + (2Z,4Z)-2-Hydroxyhexa-2,4-dienoate (R09883, EC 3.7.1.17). Catalysed by 4,5:9,10-diseco-3-hydroxy-5,9,17-trioxoandrosta-1(10),2-diene-4-oate hydrolase: MTOK_21990.
3-[(3aS,4S,7aS)-7a-Methyl-1,5-dioxo-octahydro-1H-inden-4-yl]propanoate <=> 3-[(3aS,4S,7aS)-7a-Methyl-1,5-dioxo-octahydro-1H-inden-4-yl]propanoyl-CoA. ATP + 3-[(3aS,4S,7aS)-7a-Methyl-1,5-dioxo-octahydro-1H-inden-4-yl]propanoate + CoA <=> AMP + Diphosphate + 3-[(3aS,4S,7aS)-7a-Methyl-1,5-dioxo-octahydro-1H-inden-4-yl]propanoyl-CoA (R10769, EC 6.2.1.41). Catalysed by HIP---CoA ligase: fadD3 (MTOK_22130).
Thymine <=> Thymidine. Thymidine + Orthophosphate <=> Thymine + 2-Deoxy-D-ribose 1-phosphate (R01570, EC 2.4.2.4). Catalysed by thymidine phosphorylase: deoA (MTOK_34280).
dTTP <=> dTMP. dTTP + H2O <=> dTMP + Diphosphate (R11323, EC 3.6.1.9, 3.6.1.-). Catalysed by nucleoside triphosphate diphosphatase: mazG; nucleoside triphosphate pyrophosphatase: MTOK_34970.
Thymidine <=> dTMP. dTMP + H2O <=> Thymidine + Orthophosphate (R01569, EC 3.1.3.5). Catalysed by 5'-nucleotidase: MTOK_11250; 5'/3'-nucleotidase: surE.
7,8-Diaminononanoate <=> 8-Amino-7-(carboxyamino)nonanoate. 7,8-Diaminononanoate + CO2 <=> 8-Amino-7-(carboxyamino)nonanoate (R12933, EC 6.3.3.3). Catalysed by dethiobiotin synthetase: bioD.
Pimeloyl-CoA <=> 6-Carboxyhex-2-enoyl-CoA. Pimeloyl-CoA + NAD+ <=> 6-Carboxyhex-2-enoyl-CoA + NADH + H+ (R05311, EC 1.3.1.62). Catalysed by pimeloyl-CoA dehydrogenase large subunit: MTOK_57310; pimeloyl-CoA dehydrogenase small subunit: MTOK_38220.
3-Hydroxypimeloyl-CoA <=> 3-Oxopimeloyl-CoA. 3-Hydroxypimeloyl-CoA + NAD+ <=> 3-Oxopimeloyl-CoA + NADH + H+ (R05305, EC 1.1.1.35). Catalysed by 3-hydroxyacyl-CoA dehydrogenase / enoyl-CoA hydratase / 3-hydroxybutyryl-CoA epimerase: MTOK_25670.
3-Oxopimeloyl-CoA <=> Glutaryl-CoA. 3-Oxopimeloyl-CoA + CoA <=> Glutaryl-CoA + Acetyl-CoA (R05586, EC 2.3.1.16). Catalysed by acetyl-CoA acyltransferase: fadA6, fadA5, MTOK_04090, ltp1, atoB, MTOK_43330.
Biotin <=> Biotinyl-5'-AMP. ATP + Biotin <=> Diphosphate + Biotinyl-5'-AMP (R01074, EC 6.3.4.15). Catalysed by BirA family transcriptional regulator, biotin operon repressor / biotin---[acetyl-CoA-carboxylase] ligase: MTOK_35050.
Biotinyl-5'-AMP <=> Holo-[carboxylase]. Biotinyl-5'-AMP + Apo-[carboxylase] <=> AMP + Holo-[carboxylase] (R05145, EC 6.3.4.15). Catalysed by BirA family transcriptional regulator, biotin operon repressor / biotin---[acetyl-CoA-carboxylase] ligase: MTOK_35050.
(S)-Allantoin <=> (R)(-)-Allantoin (R03925, EC 5.1.99.3). Catalysed by allantoin racemase: MTOK_31970, MTOK_49250.
Urea <=> Urea-1-carboxylate. ATP + Urea + HCO3- <=> ADP + Orthophosphate + Urea-1-carboxylate (R00774, EC 6.3.4.6). Catalysed by urea/guanidine carboxylase: MTOK_55810.
Urea-1-carboxylate <=> CO2. Urea-1-carboxylate + H2O <=> 2 CO2 + 2 Ammonia (R00005, EC 3.5.1.54). Catalysed by allophanate hydrolase: MTOK_48290, MTOK_60730.
Urea <=> HCO3-. Urea + 2 H2O <=> HCO3- + 2 Ammonia (R13420, EC 3.5.1.5). Catalysed by urease subunit alpha: ureC (MTOK_48810); urease subunit beta: ureB (MTOK_48820); urease subunit gamma: ureA (MTOK_48830).
HCO3- <=> CO2. HCO3- + H+ <=> CO2 + H2O (R10092, EC 4.2.1.1). Catalysed by carbonic anhydrase: MTOK_01990, mtcA2 (MTOK_21650), MTOK_36400.
ADP-glucose <=> alpha-Maltose 1-phosphate. ADP-glucose + D-Glucose 1-phosphate <=> ADP + alpha-Maltose 1-phosphate (R11530, EC 2.4.1.342). Catalysed by alpha-maltose-1-phosphate synthase: MTOK_03190.
alpha-Maltose 1-phosphate <=> Amylose. alpha-Maltose 1-phosphate + Amylose(n) <=> Orthophosphate + Amylose(n+2) (R09994, EC 2.4.99.16). Catalysed by starch synthase (maltosyl-transferring): glgE (MTOK_01050).
Starch <=> Dextrin. Starch <=> Dextrin + Maltose (R02112, EC 3.2.1.133). Catalysed by cyclomaltodextrinase / maltogenic alpha-amylase / neopullulanase: MTOK_48410.
Cyclomaltodextrin <=> Maltodextrin. Cyclomaltodextrin + H2O <=> Maltodextrin (R03122, EC 3.2.1.54). Catalysed by cyclomaltodextrinase / maltogenic alpha-amylase / neopullulanase: MTOK_48410.
Maltodextrin <=> Maltose. Maltodextrin + H2O <=> Maltose (R11262, EC 3.2.1.133). Catalysed by cyclomaltodextrinase / maltogenic alpha-amylase / neopullulanase: MTOK_48410.
Maltose <=> D-Glucose. Maltose + H2O <=> 2 D-Glucose (R00028, EC 3.2.1.20). Catalysed by alpha-glucosidase: malZ.
Maltose <=> D-Glucose. Amylose + n D-Glucose <=> n Maltose (R05196, EC 2.4.1.25). Catalysed by 4-alpha-glucanotransferase: malQ_1, malQ_2.
Maltose <=> alpha-Maltose 1-phosphate. ATP + Maltose <=> ADP + alpha-Maltose 1-phosphate (R09945, EC 2.7.1.175). Catalysed by maltokinase: MTOK_09080, mak (MTOK_12410).
4a-Hydroxytetrahydrobiopterin <=> Dihydrobiopterin. 4a-Hydroxytetrahydrobiopterin <=> Dihydrobiopterin + H2O (R04734, EC 4.2.1.96). Catalysed by 4a-hydroxytetrahydrobiopterin dehydratase: MTOK_03700.
Tetrahydrobiopterin <=> 7,8-Dihydrobiopterin. Tetrahydrobiopterin + NADP+ <=> 7,8-Dihydrobiopterin + NADPH + H+ (R11765, EC 1.5.1.3). Catalysed by dihydrofolate reductase: folA.
Naringenin <=> Naringenin 7-O-beta-D-glucoside. Naringenin 7-O-beta-D-glucoside + H2O <=> Naringenin + beta-D-Glucose (R13081, EC 3.2.1.21). Catalysed by beta-glucosidase: MTOK_51580; beta-glucosidase: MTOK_51710.
Tyramine <=> 4-Hydroxyphenylacetaldehyde. Tyramine + H2O + Oxygen <=> 4-Hydroxyphenylacetaldehyde + Ammonia + Hydrogen peroxide (R02382, EC 1.4.3.21, 1.4.3.4). Catalysed by monoamine oxidase: MTOK_19220, aofH_2, aofH_3; primary-amine oxidase: MTOK_40310, MTOK_53120.
Trehalose dimycolate <=> Mycolic acid. Trehalose dimycolate + H2O <=> Mycolic acid + Trehalose monomycolate (R13279). Catalysed by trehalose dimycolate hydrolase: MTOK_32830.
1,3-Diaminopropane <=> 3-Aminopropanal. 1,3-Diaminopropane + Oxygen + H2O <=> 3-Aminopropanal + Ammonia + Hydrogen peroxide (R03139, EC 1.4.3.21). Catalysed by primary-amine oxidase: MTOK_40310, MTOK_53120.
Ectoine <=> 5-Hydroxyectoine. Ectoine + 2-Oxoglutarate + Oxygen <=> 5-Hydroxyectoine + Succinate + CO2 (R08050, EC 1.14.11.55). Catalysed by ectoine hydroxylase: thpD (MTOK_05960).
(S)-4-Hydroxymandelonitrile <=> Dhurrin. Dhurrin + H2O <=> (S)-4-Hydroxymandelonitrile + beta-D-Glucose (R10035, EC 3.2.1.21). Catalysed by beta-glucosidase: MTOK_51580; beta-glucosidase: MTOK_51710.
Galactosylceramide <=> Sulfatide. Sulfatide + H2O <=> Galactosylceramide + Sulfate (R04856, EC 3.1.6.1). Catalysed by arylsulfatase: MTOK_05020.
Reduced FMN <=> FMN. Reduced FMN + NADP+ <=> FMN + NADPH + H+ (R05706, EC 1.5.1.38). Catalysed by FMN reductase: MTOK_30820.
Reduced FMN <=> Dimethylbenzimidazole. Reduced FMN + Oxygen <=> Dimethylbenzimidazole + D-Erythrose 4-phosphate + H2O (R09083, EC 1.13.11.79). Catalysed by 5,6-dimethylbenzimidazole synthase: bluB (MTOK_21880).
L-Ribulose 5-phosphate <=> L-Ribulose. ATP + L-Ribulose <=> ADP + L-Ribulose 5-phosphate (R02439, EC 2.7.1.16). Catalysed by L-ribulokinase: araB.
Formaldehyde <=> Formate. 2 Formaldehyde + H2O <=> Formate + Methanol (R00614, EC 1.2.98.1). Catalysed by formaldehyde dismutase / methanol dehydrogenase: MTOK_19990.
S-(Hydroxymethyl)glutathione <=> S-Formylglutathione. S-(Hydroxymethyl)glutathione + NAD+ <=> S-Formylglutathione + NADH + H+ (R06983, EC 1.1.1.284). Catalysed by S-(hydroxymethyl)glutathione dehydrogenase / alcohol dehydrogenase: MTOK_23530, MTOK_58590.
Methylamine <=> N-Methyl-L-glutamate. Methylamine + L-Glutamate <=> Ammonia + N-Methyl-L-glutamate (R01586, EC 2.1.1.21). Catalysed by methylamine---glutamate N-methyltransferase subunit A: MTOK_59990; methylamine---glutamate N-methyltransferase subunit B: MTOK_59980; methylamine---glutamate N-methyltransferase subunit C: MTOK_59970.
Trimethylamine N-oxide <=> Dimethylamine. Trimethylamine N-oxide <=> Dimethylamine + Formaldehyde (R02512, EC 4.1.2.32). Catalysed by trimethylamine-oxide aldolase: MTOK_34470.
Trimethylamine <=> Trimethylamine N-oxide. Trimethylamine + NADPH + H+ + Oxygen <=> Trimethylamine N-oxide + NADP+ + H2O (R05623, EC 1.14.13.148). Catalysed by trimethylamine monooxygenase: MTOK_34480.
Molybdoenzyme molybdenum cofactor <=> Guanylyl molybdenum cofactor. Molybdoenzyme molybdenum cofactor + GTP <=> Guanylyl molybdenum cofactor + Diphosphate (R11581, EC 2.7.7.77). Catalysed by molybdenum cofactor guanylyltransferase: mobA (MTOK_60080).
Dopamine <=> 3,4-Dihydroxyphenylacetaldehyde. Dopamine + H2O + Oxygen <=> 3,4-Dihydroxyphenylacetaldehyde + Ammonia + Hydrogen peroxide (R04300, EC 1.4.3.21, 1.4.3.4). Catalysed by monoamine oxidase: MTOK_19220, aofH_2, aofH_3; primary-amine oxidase: MTOK_40310, MTOK_53120.
3-Methoxytyramine <=> 3-Methoxy-4-hydroxyphenylacetaldehyde. 3-Methoxytyramine + H2O + Oxygen <=> 3-Methoxy-4-hydroxyphenylacetaldehyde + Hydrogen peroxide + Ammonia (R04890, EC 1.4.3.4). Catalysed by monoamine oxidase: MTOK_19220, aofH_2, aofH_3.
5-Oxoproline <=> L-Glutamate. ATP + 5-Oxoproline + 2 H2O <=> ADP + Orthophosphate + L-Glutamate (R00251, EC 3.5.2.9). Catalysed by 5-oxoprolinase (ATP-hydrolysing) subunit A: MTOK_21830.
Propanoate <=> Propanoyl-CoA. ATP + Propanoate + CoA <=> ADP + Orthophosphate + Propanoyl-CoA (R00920, EC 6.2.1.13). Catalysed by acetate---CoA ligase (ADP-forming): MTOK_00360, MTOK_51940.
Propanoate <=> Propanoyl-CoA. ATP + Propanoate + CoA <=> AMP + Diphosphate + Propanoyl-CoA (R00925, EC 6.2.1.1, 6.2.1.17). Catalysed by acetyl-CoA synthetase: MTOK_20790, MTOK_26430; propionyl-CoA synthetase: MTOK_27630.
Propanoate <=> Propanoyl-CoA. Acetyl-CoA + Propanoate <=> Acetate + Propanoyl-CoA (R00928, EC 2.8.3.1). Catalysed by propionate CoA-transferase: MTOK_23800.
Propanoate <=> Propanoyl phosphate. ATP + Propanoate <=> ADP + Propanoyl phosphate (R01353, EC 2.7.2.1). Catalysed by acetate kinase: ackA.
D-Galactosamine 6-phosphate <=> D-Tagatose 6-phosphate. D-Galactosamine 6-phosphate + H2O <=> D-Tagatose 6-phosphate + Ammonia (R08365, EC 3.5.99.-). Catalysed by D-galactosamine 6-phosphate deaminase/isomerase: MTOK_53670.
D-Tagatose 6-phosphate <=> D-Tagatose 1,6-bisphosphate. D-Tagatose 6-phosphate + ATP <=> D-Tagatose 1,6-bisphosphate + ADP (R03236, EC 2.7.1.11). Catalysed by 6-phosphofructokinase 2: pfkB; ATP-dependent phosphofructokinase / diphosphate-dependent phosphofructokinase: pfkA.
D-Tagatose 1,6-bisphosphate <=> D-Glyceraldehyde 3-phosphate. D-Tagatose 1,6-bisphosphate <=> Glycerone phosphate + D-Glyceraldehyde 3-phosphate (R01069, EC 4.1.2.40). Catalysed by D-tagatose-1,6-bisphosphate aldolase subunit GatZ/KbaZ: MTOK_53680.
D-Tagatose 6-phosphate <=> D-Tagatose 1,6-bisphosphate. CTP + D-Tagatose 6-phosphate <=> CDP + D-Tagatose 1,6-bisphosphate (R03237, EC 2.7.1.11). Catalysed by 6-phosphofructokinase 2: pfkB.
D-Tagatose 6-phosphate <=> D-Tagatose 1,6-bisphosphate. UTP + D-Tagatose 6-phosphate <=> UDP + D-Tagatose 1,6-bisphosphate (R03238, EC 2.7.1.11). Catalysed by 6-phosphofructokinase 2: pfkB.
D-Tagatose 6-phosphate <=> D-Tagatose 1,6-bisphosphate. ITP + D-Tagatose 6-phosphate <=> IDP + D-Tagatose 1,6-bisphosphate (R03239, EC 2.7.1.11). Catalysed by 6-phosphofructokinase 2: pfkB.
myo-Inositol 4-phosphate <=> myo-Inositol. myo-Inositol 4-phosphate + H2O <=> myo-Inositol + Orthophosphate (R01186, EC 3.1.3.25). Catalysed by myo-inositol-1(or 4)-monophosphatase: suhB, impA.
4-Aminobutyraldehyde <=> 4-Aminobutanoate. 4-Aminobutyraldehyde + NADP+ + H2O <=> 4-Aminobutanoate + NADPH + H+ (R01986, EC 1.2.1.3). Catalysed by aldehyde dehydrogenase (NAD+): MTOK_10460, MTOK_11470, MTOK_23600, MTOK_48680.
4-Aminobutyraldehyde <=> 4-Aminobutanoate. 4-Aminobutyraldehyde + NAD+ + H2O <=> 4-Aminobutanoate + NADH + H+ (R02549, EC 1.2.1.19, 1.2.1.3). Catalysed by aldehyde dehydrogenase (NAD+): MTOK_10460, MTOK_11470, MTOK_23600, MTOK_48680; aminobutyraldehyde dehydrogenase: MTOK_07690, MTOK_15580.
N-Methylputrescine <=> 1-Methylpyrrolinium. N-Methylputrescine + Oxygen + H+ <=> 1-Methylpyrrolinium + Hydrogen peroxide + Ammonia (R04027, EC 1.4.3.21). Catalysed by primary-amine oxidase: MTOK_40310, MTOK_53120.
Spermidine <=> Putrescine. Spermidine + Oxygen + H2O <=> Putrescine + 3-Aminopropanal + Hydrogen peroxide (R09077, EC 1.5.3.17). Catalysed by polyamine oxidase: MTOK_01650.
L-Noradrenaline <=> 3,4-Dihydroxymandelaldehyde. L-Noradrenaline + H2O + Oxygen <=> 3,4-Dihydroxymandelaldehyde + Ammonia + Hydrogen peroxide (R02532, EC 1.4.3.4). Catalysed by monoamine oxidase: MTOK_19220, aofH_2, aofH_3.
3,4-Dihydroxymandelaldehyde <=> L-Adrenaline. L-Adrenaline + H2O + Oxygen <=> 3,4-Dihydroxymandelaldehyde + Methylamine + Hydrogen peroxide (R02919, EC 1.4.3.4). Catalysed by monoamine oxidase: MTOK_19220, aofH_2, aofH_3.
L-Metanephrine <=> 3-Methoxy-4-hydroxyphenylglycolaldehyde. L-Metanephrine + H2O + Oxygen <=> 3-Methoxy-4-hydroxyphenylglycolaldehyde + Hydrogen peroxide + Methylamine (R04894, EC 1.4.3.4). Catalysed by monoamine oxidase: MTOK_19220, aofH_2, aofH_3.
3,4-Dihydroxymandelaldehyde <=> 3,4-Dihydroxyphenylethyleneglycol. 3,4-Dihydroxyphenylethyleneglycol + NAD+ <=> 3,4-Dihydroxymandelaldehyde + NADH + H+ (R04880, EC 1.1.1.1). Catalysed by alcohol dehydrogenase: MTOK_42490; S-(hydroxymethyl)glutathione dehydrogenase / alcohol dehydrogenase: MTOK_23530, MTOK_58590; acetaldehyde dehydrogenase / alcohol dehydrogenase: MTOK_19350; alcohol dehydrogenase, propanol-preferring: MTOK_27470, MTOK_37710, adhA.
L-Normetanephrine <=> 3-Methoxy-4-hydroxyphenylglycolaldehyde. L-Normetanephrine + H2O + Oxygen <=> 3-Methoxy-4-hydroxyphenylglycolaldehyde + Ammonia + Hydrogen peroxide (R04893, EC 1.4.3.4). Catalysed by monoamine oxidase: MTOK_19220, aofH_2, aofH_3.
Creatinine <=> Creatine. Creatinine + H2O <=> Creatine (R01884, EC 3.5.2.10). Catalysed by creatinine amidohydrolase: MTOK_51520, MTOK_57580.
Creatinine <=> N-Methylhydantoin. Creatinine + H2O <=> N-Methylhydantoin + Ammonia (R02922, EC 3.5.4.21). Catalysed by cytosine/creatinine deaminase: codA_1, codA_2; cytosine/creatinine deaminase: MTOK_60510.
N-Methylhydantoin <=> N-Carbamoylsarcosine. ATP + N-Methylhydantoin + 2 H2O <=> ADP + Orthophosphate + N-Carbamoylsarcosine (R03187, EC 3.5.2.14). Catalysed by N-methylhydantoinase A: MTOK_14840, MTOK_15330; N-methylhydantoinase B: hyuB_1 (MTOK_14830), hyuB_2 (MTOK_15340).
L-Glutamate 5-semialdehyde <=> L-Glutamate. L-Glutamate 5-semialdehyde + NAD+ + H2O <=> L-Glutamate + NADH + H+ (R00245, EC 1.2.1.88). Catalysed by 1-pyrroline-5-carboxylate dehydrogenase: pruA.
3'-Phosphoadenylyl sulfate <=> Adenylyl sulfate. 3'-Phosphoadenylyl sulfate + H2O <=> Adenylyl sulfate + Orthophosphate (R00508, EC 3.1.3.7). Catalysed by 3'(2'), 5'-bisphosphate nucleotidase: MTOK_01950, MTOK_53980; bifunctional oligoribonuclease and PAP phosphatase NrnA: MTOK_40900.
Parapyruvate <=> Pyruvate. Parapyruvate <=> 2 Pyruvate (R00008, EC 4.1.3.17). Catalysed by 4-hydroxy-4-methyl-2-oxoglutarate aldolase: MTOK_20980, MTOK_43080.
D-Galactose <=> D-Tagatose (R13545, EC 5.3.1.4). Catalysed by L-arabinose isomerase: araA.
UDP-L-arabinose <=> UDP-L-arabinofuranose (R09009, EC 5.4.99.9). Catalysed by UDP-galactopyranose mutase: glf.
Raffinose <=> Sucrose. Raffinose + H2O <=> D-Galactose + Sucrose (R01103, EC 3.2.1.22). Catalysed by alpha-galactosidase: MTOK_53640.
Melibiose <=> D-Glucose. Melibiose + H2O <=> D-Galactose + D-Glucose (R01101, EC 3.2.1.22). Catalysed by alpha-galactosidase: MTOK_53640.
D-Gal alpha 1->6D-Gal alpha 1->6D-Glucose <=> D-Galactose. D-Gal alpha 1->6D-Gal alpha 1->6D-Glucose + H2O <=> D-Galactose + Melibiose (R05549, EC 3.2.1.22). Catalysed by alpha-galactosidase: MTOK_53640.
Raffinose <=> Stachyose. Stachyose + H2O <=> Raffinose + D-Galactose (R03634, EC 3.2.1.22). Catalysed by alpha-galactosidase: MTOK_53640.
sn-Glycerol 3-phosphate <=> Glycerol. sn-Glycerol 3-phosphate + H2O <=> Glycerol + Orthophosphate (R00841, EC 3.1.3.21). Catalysed by glycerol-1-phosphatase: MTOK_51050.
sn-Glycerol 3-phosphate <=> Glycerone phosphate. sn-Glycerol 3-phosphate + NAD+ <=> Glycerone phosphate + NADH + H+ (R00842, EC 1.1.1.94). Catalysed by glycerol-3-phosphate dehydrogenase (NAD(P)+): gpsA2 (MTOK_30830), gpsA (MTOK_39610).
sn-Glycerol 3-phosphate <=> Glycerone phosphate. sn-Glycerol 3-phosphate + NADP+ <=> Glycerone phosphate + NADPH + H+ (R00844, EC 1.1.1.94). Catalysed by glycerol-3-phosphate dehydrogenase (NAD(P)+): gpsA2, gpsA.
sn-Glycerol 3-phosphate <=> Glycerol. ATP + Glycerol <=> ADP + sn-Glycerol 3-phosphate (R00847, EC 2.7.1.30). Catalysed by glycerol kinase: MTOK_18750, glpK (MTOK_20250).
sn-Glycerol 3-phosphate <=> Glycerone phosphate. sn-Glycerol 3-phosphate + FAD <=> Glycerone phosphate + FADH2 (R00848, EC 1.1.5.3). Catalysed by glycerol-3-phosphate dehydrogenase: MTOK_18760, MTOK_23950, glpD2 (MTOK_34420), glpD1 (MTOK_56310).
Acylglycerone phosphate <=> O-Alkylglycerone phosphate. Acylglycerone phosphate + Long-chain alcohol <=> O-Alkylglycerone phosphate + Long-chain acid anion (R04311, EC 2.5.1.26). Catalysed by alkyldihydroxyacetonephosphate synthase: MTOK_56330.
1,2-Diacyl-sn-glycerol <=> Phosphatidate. ATP + 1,2-Diacyl-sn-glycerol <=> ADP + Phosphatidate (R02240, EC 2.7.1.107). Catalysed by diacylglycerol kinase (ATP): MTOK_56340.
N-Acetyl-D-glucosamine 6-phosphate <=> D-Glucosamine 6-phosphate. N-Acetyl-D-glucosamine 6-phosphate + H2O <=> D-Glucosamine 6-phosphate + Acetate (R02059, EC 3.5.1.25). Catalysed by N-acetylglucosamine-6-phosphate deacetylase: nagA (MTOK_06190).
1-Aminocyclopropane-1-carboxylate <=> 2-Oxobutanoate. 1-Aminocyclopropane-1-carboxylate + H2O <=> 2-Oxobutanoate + Ammonia (R00997, EC 3.5.99.7). Catalysed by 1-aminocyclopropane-1-carboxylate deaminase: MTOK_18680.
Lactosylceramide <=> Globotriaosylceramide. H2O + Globotriaosylceramide <=> D-Galactose + Lactosylceramide (R05961, EC 3.2.1.22). Catalysed by alpha-galactosidase: MTOK_53640.
Ethanolamine <=> Acetaldehyde. Ethanolamine <=> Acetaldehyde + Ammonia (R00749, EC 4.3.1.7). Catalysed by ethanolamine ammonia-lyase large subunit: MTOK_59920; ethanolamine ammonia-lyase small subunit: MTOK_59910.
CDP-diacylglycerol <=> Phosphatidylglycerophosphate. CDP-diacylglycerol + sn-Glycerol 3-phosphate <=> CMP + Phosphatidylglycerophosphate (R01801, EC 2.7.8.5). Catalysed by CDP-diacylglycerol---glycerol-3-phosphate 3-phosphatidyltransferase: pgsA_1 (MTOK_41500).
CDP-diacylglycerol + Phosphatidylglycerol <=> Cardiolipin. Phosphatidylglycerol + CDP-diacylglycerol <=> Cardiolipin + CMP (R02030, EC 2.7.8.41). Catalysed by cardiolipin synthase (CMP-forming): MTOK_49040.
D-Glucose 6-phosphate <=> D-Glucose. ATP + D-Glucose <=> ADP + D-Glucose 6-phosphate (R00299, EC 2.7.1.2). Catalysed by glucokinase: MTOK_31590.
D-Glucose 6-phosphate <=> D-Fructose 6-phosphate (R00771, EC 5.3.1.9). Catalysed by glucose-6-phosphate isomerase: pgi.
D-Glucose 6-phosphate <=> 1D-myo-Inositol 3-phosphate (R07324, EC 5.5.1.4). Catalysed by myo-inositol-1-phosphate synthase: ino1 (MTOK_16450).
D-Ornithine <=> D-Arginine. D-Arginine + H2O <=> D-Ornithine + Urea (R02458, EC 3.5.3.10). Catalysed by guanidinobutyrase / D-arginase: speB_1 (MTOK_00780), speB_2 (MTOK_13990).
Glutathione <=> Cys-Gly. Glutathione + H2O <=> Cys-Gly + L-Glutamate (R00494, EC 3.4.19.13). Catalysed by gamma-glutamyltranspeptidase / glutathione hydrolase: MTOK_32320, ggt_2 (MTOK_37760).
Cys-Gly <=> Glycine + L-Cysteine. Cys-Gly + H2O <=> L-Cysteine + Glycine (R00899, EC 3.4.11.1, 3.4.11.2). Catalysed by leucyl aminopeptidase: pepA (MTOK_55280); aminopeptidase N: pepN (MTOK_60550).
Glutathione <=> (5-L-Glutamyl)-L-amino acid. Glutathione + L-Amino acid <=> Cys-Gly + (5-L-Glutamyl)-L-amino acid (R01262, EC 2.3.2.2). Catalysed by gamma-glutamyltranspeptidase / glutathione hydrolase: MTOK_32320, ggt_2.
R-S-Glutathione <=> R-S-Cysteinylglycine. R-S-Glutathione + H2O <=> R-S-Cysteinylglycine + L-Glutamate (R03916, EC 2.3.2.2). Catalysed by gamma-glutamyltranspeptidase / glutathione hydrolase: MTOK_32320, ggt_2.
R-S-Cysteinylglycine <=> S-Substituted L-cysteine. R-S-Cysteinylglycine + H2O <=> S-Substituted L-cysteine + Glycine (R04951, EC 3.4.11.1, 3.4.11.2). Catalysed by leucyl aminopeptidase: pepA; aminopeptidase N: pepN.
Glutathione disulfide <=> Glutathione. Hydrogen peroxide + 2 Glutathione <=> Glutathione disulfide + 2 H2O (R00274, EC 1.11.1.9). Catalysed by glutathione peroxidase: MTOK_24160.
L-Fuculose 1-phosphate <=> Glycerone phosphate. L-Fuculose 1-phosphate <=> Glycerone phosphate + (S)-Lactaldehyde (R02262, EC 4.1.2.17). Catalysed by L-fuculose-phosphate aldolase: fucA_1, MTOK_23980, fucA_2, fucA_3.
Nitroalkane <=> Nitrite. Ethylnitronate + Oxygen + Reduced FMN <=> Acetaldehyde + Nitrite + FMN + H2O (R00025, EC 1.13.12.16). Catalysed by nitronate monooxygenase: MTOK_58370.
Peptide <=> L-Proline. Peptide + H2O <=> L-Proline + Peptide (R00135, EC 3.4.11.5). Catalysed by proline iminopeptidase: MTOK_02040.
(R)-Malate <=> Pyruvate. (R)-Malate + NAD+ <=> Pyruvate + CO2 + NADH + H+ (R00215, EC 1.1.1.83). Catalysed by tartrate dehydrogenase/decarboxylase / D-malate dehydrogenase: MTOK_21170.
4-Carboxy-4-hydroxy-2-oxoadipate <=> Oxaloacetate. 4-Carboxy-4-hydroxy-2-oxoadipate <=> Oxaloacetate + Pyruvate (R00350, EC 4.1.3.17). Catalysed by 4-hydroxy-4-methyl-2-oxoglutarate aldolase: MTOK_20980, MTOK_43080.
4-Hydroxy-2-oxoglutarate <=> Glyoxylate. 4-Hydroxy-2-oxoglutarate <=> Pyruvate + Glyoxylate (R00470, EC 4.1.3.42). Catalysed by 2-dehydro-3-deoxyphosphogluconate aldolase / (4S)-4-hydroxy-2-oxoglutarate aldolase: MTOK_07090, eda.
L-Asparagine <=> L-Aspartate. L-Asparagine + H2O <=> L-Aspartate + Ammonia (R00485, EC 3.5.1.1). Catalysed by L-asparaginase: ansA (MTOK_45030).
Formamide <=> Ammonia. Formamide + H2O <=> Formate + Ammonia (R00524, EC 3.5.1.49). Catalysed by formamidase: MTOK_50680.
Nitrile <=> Ammonia. Nitrile + 2 H2O <=> Carboxylate + Ammonia (R00540, EC 3.5.5.1). Catalysed by nitrilase: MTOK_06500, MTOK_36460.
L-Asparagine <=> L-Aspartate. ATP + L-Aspartate + L-Glutamine + H2O <=> AMP + Diphosphate + L-Asparagine + L-Glutamate (R00578, EC 6.3.5.4). Catalysed by asparagine synthase (glutamine-hydrolysing): asnB_1 (MTOK_40570), asnB_2 (MTOK_55160).
ITP <=> IMP. ITP + H2O <=> IMP + Diphosphate (R00720, EC 3.6.1.66). Catalysed by XTP/dITP diphosphohydrolase: rdgB; XTP/dITP diphosphohydrolase: rdgB, mazG.
ITP <=> IDP. ATP + IDP <=> ADP + ITP (R00722, EC 2.7.4.6). Catalysed by nucleoside-diphosphate kinase: ndk.
Ethanol <=> Acetaldehyde. Ethanol + NADP+ <=> Acetaldehyde + NADPH + H+ (R00746, EC 1.1.1.2). Catalysed by alcohol/geraniol dehydrogenase (NADP+): yjgB (MTOK_07050); alcohol dehydrogenase (NADP+): adhC2 (MTOK_38800).
Ethanol <=> Acetaldehyde. Ethanol + NAD+ <=> Acetaldehyde + NADH + H+ (R00754, EC 1.1.1.1). Catalysed by alcohol dehydrogenase: MTOK_42490; S-(hydroxymethyl)glutathione dehydrogenase / alcohol dehydrogenase: MTOK_23530, MTOK_58590; acetaldehyde dehydrogenase / alcohol dehydrogenase: MTOK_19350; alcohol dehydrogenase, propanol-preferring: MTOK_27470, MTOK_37710, adhA.
